Lactobacillus paracasei strain L9D (Tjmoutinho/Lactobacillus): Reactions with no subsystem (part 2 of 2)
Organism: Lacticaseibacillus paracasei
296 reactions and 221 genes.

153. myristoyl-lipoteichoic acid synthesis (n=24), unlinked, D-alanine substituted
   24 ATP + 24 D-Alanine + Myristoyllipoteichoic acid (n=24), linked, unsubstituted -> 24 PPi + 24 AMP + 50 H+ + Myristoyllipoteichoic acid (n=24), linked, D-alanine substituted  (cytosol)
   Genes: 1597__SBML_DOT.SBML_DOT__peg_._2340

154. diacylglycerol kinase (n-C14:1), EC 2.7.1.107
   ATP + 1,2-Diacyl-sn-glycerol ditetradec-7-enoyl <-> ADP + 1,2-ditetradec-7-enoyl-sn-glycerol 3-phosphate  (cytosol)
   Genes: 1597__SBML_DOT.SBML_DOT__peg_._2881

155. CDP-diacylglycerol synthetase (n-C14:1), EC 2.7.7.41
   CTP + 1,2-ditetradec-7-enoyl-sn-glycerol 3-phosphate <-> PPi + H+ + CDP-1,2-ditetradec-7-enoylglycerol  (cytosol)
   Genes: 1597__SBML_DOT.SBML_DOT__peg_._1621

156. O3-acetyl-L-serine:thiosulfate 2-amino-2-carboxyethyltransferase (reducing, L-cysteine-forming), EC 2.5.1.47, 2.5.1.49
   H2S2O3 + O-Acetyl-L-serine + trdrd -> Acetate + H+ + Sulfite + L-Cysteine + trdox  (cytosol)
   Genes: 1597__SBML_DOT.SBML_DOT__peg_._3081

157. citrate oxaloacetate-lyase (forming acetate from the pro-S carboxymethyl group of citrate), EC 4.1.3.6
   Citrate <-> Acetate + Oxaloacetate  (cytosol)
   Genes: 1597__SBML_DOT.SBML_DOT__peg_._2150 or 1597__SBML_DOT.SBML_DOT__peg_._2151 or 1597__SBML_DOT.SBML_DOT__peg_._2149

158. rxn02687, EC 1.1.1.379, 1.2.1.-
   NAD + (R)-Mandelate <-> NADH + H+ + Benzoylformate  (cytosol)
   Genes: 1597__SBML_DOT.SBML_DOT__peg_._178

159. 4-methyl-pentanoyl-ACP:malonyl-[acyl-carrier-protein] C-acyltransferase (decarboxylating), EC 2.3.1.0
   Malonyl-acyl-carrierprotein- + 4-methyl-pentanoyl-ACP -> CO2 + ACP + 6-methyl-3-oxo-heptanoyl-ACP  (cytosol)
   Genes: 1597__SBML_DOT.SBML_DOT__peg_._2419 and 1597__SBML_DOT.SBML_DOT__peg_._2424

160. ATP:sedoheptulose 1-phosphotransferase, EC 2.7.1.3
   ATP + Volemulose <-> ADP + Sedoheptulose 1-phosphate  (cytosol)
   Genes: 1597__SBML_DOT.SBML_DOT__peg_._3032

161. reduced-riboflavin:NAD+ oxidoreductase, EC 1.5.1.30, 1.5.1.41
   NADH + 2 H+ + Riboflavin <-> NAD + Reduced riboflavin  (cytosol)
   Genes: 1597__SBML_DOT.SBML_DOT__peg_._1070

162. 2-Acetolactate carboxy-lyase, EC 4.1.1.5
   H+ + ALCTT -> CO2 + ACTN  (cytosol)
   Genes: 1597__SBML_DOT.SBML_DOT__peg_._2167

163. NAD kinase (dTTP), EC 2.7.1.23
   NAD + TTP <-> NADP + H+ + dTDP  (cytosol)
   Genes: 1597__SBML_DOT.SBML_DOT__peg_._1104

164. methionyl aminopeptidase
   H2O + gly-pro-L -> Glycine + L-Proline  (cytosol)
   Genes: 1597__SBML_DOT.SBML_DOT__peg_._695 or (1597__SBML_DOT.SBML_DOT__peg_._1065 or 1597__SBML_DOT.SBML_DOT__peg_._905)

165. FACOAL150(anteiso), EC 6.2.1.3
   ATP + CoA + fa4 -> PPi + AMP + fa4coa  (cytosol)
   Genes: 1597__SBML_DOT.SBML_DOT__peg_._530

166. lactate oxidation, EC 1.1.2.3
   L-Lactate + Ubiquinone-8 -> Pyruvate + Ubiquinol-8  (cytosol)
   Genes: 1597__SBML_DOT.SBML_DOT__peg_._112 or 1597__SBML_DOT.SBML_DOT__peg_._1878 or 1597__SBML_DOT.SBML_DOT__peg_._2247 or 1597__SBML_DOT.SBML_DOT__peg_._53

167. 2-Acetolactate pyruvate-lyase (carboxylating), EC 2.2.1.6
   TPP + ALCTT <-> Pyruvate + 2-Hydroxyethyl-ThPP  (cytosol)
   Genes: 1597__SBML_DOT.SBML_DOT__peg_._2166

168. 6-methyl-heptanoyl-ACP:malonyl-[acyl-carrier-protein] C-acyltransferase (decarboxylating), EC 2.3.1.0
   Malonyl-acyl-carrierprotein- + 6-methyl-heptanoyl-ACP -> CO2 + ACP + 8-methyl-3-oxo-nonanoyl-ACP  (cytosol)
   Genes: 1597__SBML_DOT.SBML_DOT__peg_._2419 and 1597__SBML_DOT.SBML_DOT__peg_._2424

169. Citramalyl-CoA hydro-lyase, EC 4.2.1.56
   Citramalyl-CoA <-> H2O + Itaconyl-CoA  (cytosol)
   Genes: 1597__SBML_DOT.SBML_DOT__peg_._2629

170. isopentadecanoyl-Diacylglycerol kinase, EC 2.7.1.107
   ATP + 1,2-Diisopentadecanoyl-sn-glycerol <-> ADP + 1,2-diisopentadecanoyl-sn-glycerol 3-phosphate  (cytosol)
   Genes: 1597__SBML_DOT.SBML_DOT__peg_._2881

171. isopentadecanoyl-phosphatidate cytidylyltransferase, EC 2.7.7.41
   CTP + 1,2-diisopentadecanoyl-sn-glycerol 3-phosphate <-> PPi + H+ + CDP-1,2-diisopentadecanoylglycerol  (cytosol)
   Genes: 1597__SBML_DOT.SBML_DOT__peg_._1621

172. Biuret amidohydrolase, EC 3.5.1.84
   H2O + H+ + Biuret <-> CO2 + NH3 + Urea  (cytosol)
   Genes: 1597__SBML_DOT.SBML_DOT__peg_._2253

173. D-ribose aldose-ketose-isomerase, EC 5.3.1.20
   D-Ribose <-> D-Ribulose  (cytosol)
   Genes: 1597__SBML_DOT.SBML_DOT__peg_._2701

174. diacylglycerol kinase (n-C18:1), EC 2.7.1.107
   ATP + 1,2-Diacyl-sn-glycerol dioctadec-11-enoyl <-> ADP + 1,2-dioctadec-11-enoyl-sn-glycerol 3-phosphate  (cytosol)
   Genes: 1597__SBML_DOT.SBML_DOT__peg_._2881

175. CDP-diacylglycerol synthetase (n-C18:1), EC 2.7.7.41
   CTP + 1,2-dioctadec-11-enoyl-sn-glycerol 3-phosphate <-> PPi + H+ + CDP-1,2-dioctadec-11-enoylglycerol  (cytosol)
   Genes: 1597__SBML_DOT.SBML_DOT__peg_._1621

176. diacylglycerol kinase (n-C16:0), EC 2.7.1.107
   ATP + 1,2-Diacyl-sn-glycerol dihexadecanoyl <-> ADP + 1,2-dihexadecanoyl-sn-glycerol 3-phosphate  (cytosol)
   Genes: 1597__SBML_DOT.SBML_DOT__peg_._2881

177. CDP-diacylglycerol synthetase (n-C16:0), EC 2.7.7.41
   CTP + 1,2-dihexadecanoyl-sn-glycerol 3-phosphate <-> PPi + H+ + CDP-1,2-dihexadecanoylglycerol  (cytosol)
   Genes: 1597__SBML_DOT.SBML_DOT__peg_._1621

178. isopentadecanoyl-lipoteichoic acid synthesis (n=24), unlinked, D-alanine substituted
   24 ATP + 24 D-Alanine + Isopentadecanoyllipoteichoic acid (n=24), linked, unsubstituted -> 24 PPi + 24 AMP + 48 H+ + Isopentadecanoyllipoteichoic acid (n=24), linked, D-alanine substituted  (cytosol)
   Genes: 1597__SBML_DOT.SBML_DOT__peg_._2340

179. Undecaprenyl-diphospho-N-acetylmuramoyl-(N-acetylglucosamine)-, EC 6.3.1.2
   ATP + NH3 + Undecaprenyl-diphospho-N-acetylmuramoyl-(N-acetylglucosamine)-L-alanyl-D-glutamyl-L-lysyl-D-alanyl-D-alanine -> ADP + Phosphate + H+ + Undecaprenyl-diphospho-N-acetylmuramoyl-(N-acetylglucosamine)-L-alanyl-D-glutaminyl-L-lysyl-D-alanyl-D-alanine  (cytosol)
   Genes: 1597__SBML_DOT.SBML_DOT__peg_._1057

180. guanylate kinase (GMP:dATP)
   H+ + dATP + GMP <-> GDP + dADP  (cytosol)
   Genes: 1597__SBML_DOT.SBML_DOT__peg_._1672

181. rxn03282, EC 1.1.1.1
   NAD + 5beta-Cholestane-3alpha,7alpha,26-triol <-> NADH + H+ + 3alpha,7alpha-Dihydroxy-5beta-cholestan-26-al  (cytosol)
   Genes: 1597__SBML_DOT.SBML_DOT__peg_._1507 or 1597__SBML_DOT.SBML_DOT__peg_._2318

182. Isomaltose 6-alpha-D-glucanohydrolase, EC 3.2.1.10
   H2O + Brachiose -> 2 D-Glucose  (cytosol)
   Genes: 1597__SBML_DOT.SBML_DOT__peg_._1183 or 1597__SBML_DOT.SBML_DOT__peg_._2650

183. RNA transcription
   -> RNA transcription  (cytosol)
   Genes: 1597__SBML_DOT.SBML_DOT__peg_._1616 and 1597__SBML_DOT.SBML_DOT__peg_._1650 and 1597__SBML_DOT.SBML_DOT__peg_._2034 and 1597__SBML_DOT.SBML_DOT__peg_._2380 and 1597__SBML_DOT.SBML_DOT__peg_._264 and 1597__SBML_DOT.SBML_DOT__peg_._265 and 1597__SBML_DOT.SBML_DOT__peg_._468 and 1597__SBML_DOT.SBML_DOT__peg_._469 and 1597__SBML_DOT.SBML_DOT__peg_._505

184. N-Methylhexanamide amidohydrolase, EC 3.5.1.39
   H2O + N-Methylhexanamide <-> Methanamine + Hexanoate  (cytosol)
   Genes: 1597__SBML_DOT.SBML_DOT__peg_._1124

185. ATP:[protein]-L-tyrosine O-phosphotransferase (receptor-type), EC 2.7.10.1, 2.7.10.2, 2.7.12.1
   ATP + Protein tyrosine <-> ADP + Protein tyrosine phosphate  (cytosol)
   Genes: 1597__SBML_DOT.SBML_DOT__peg_._3155

186. alpha-D-Hexose 1-phosphate 1,6-phosphomutase, EC 5.4.2.2
   alpha-D-Hexose 1-phosphate <-> alpha-D-Hexose 6-phosphate  (cytosol)
   Genes: 1597__SBML_DOT.SBML_DOT__peg_._1186

187. Acetyl-CoA:maltose O-acetyltransferase, EC 2.3.1.79
   Acetyl-CoA + Maltose -> CoA + Acetyl-maltose  (cytosol)
   Genes: 1597__SBML_DOT.SBML_DOT__peg_._3212

188. isotetradecanoyl-lipoteichoic acid synthesis (n=24), unlinked, D-alanine substituted
   24 ATP + 24 D-Alanine + Isotetradecanoyllipoteichoic acid (n=24), linked, unsubstituted -> 24 PPi + 24 AMP + 48 H+ + Isotetradecanoyllipoteichoic acid (n=24), linked, D-alanine substituted  (cytosol)
   Genes: 1597__SBML_DOT.SBML_DOT__peg_._2340

189. aminopeptidase, EC 3.4.13.18
   H2O + Ala-Leu -> L-Alanine + L-Leucine  (cytosol)
   Genes: 1597__SBML_DOT.SBML_DOT__peg_._695 or (1597__SBML_DOT.SBML_DOT__peg_._1065 or 1597__SBML_DOT.SBML_DOT__peg_._905)

190. Secondary_alcohol:NAD+ oxidoreductase, EC 1.1.1.1
   NAD + Secondary alcohol <-> NADH + H+ + Ketone  (cytosol)
   Genes: 1597__SBML_DOT.SBML_DOT__peg_._1507 or 1597__SBML_DOT.SBML_DOT__peg_._2318

191. myristoyl-lipoteichoic acid synthesis (n=24), linked, glucose substituted, EC 2.4.1.52
   24 UDP-glucose + Myristoyllipoteichoic acid (n=24), linked, unsubstituted <-> 24 UDP + Myristoyllipoteichoic acid (n=24), linked, glucose substituted  (cytosol)
   Genes: 1597__SBML_DOT.SBML_DOT__peg_._1093 or 1597__SBML_DOT.SBML_DOT__peg_._1094 or 1597__SBML_DOT.SBML_DOT__peg_._2849 or 1597__SBML_DOT.SBML_DOT__peg_._2850

192. FACOAL170(anteiso), EC 6.2.1.3
   ATP + CoA + fa12 -> PPi + AMP + fa12coa  (cytosol)
   Genes: 1597__SBML_DOT.SBML_DOT__peg_._530

193. Protein biosynthesis
   -> Protein biosynthesis  (cytosol)
   Genes: (1597__SBML_DOT.SBML_DOT__peg_._1111 or 1597__SBML_DOT.SBML_DOT__peg_._3191) and 1597__SBML_DOT.SBML_DOT__peg_._1007 and 1597__SBML_DOT.SBML_DOT__peg_._1012 and 1597__SBML_DOT.SBML_DOT__peg_._1013 and 1597__SBML_DOT.SBML_DOT__peg_._1037 and 1597__SBML_DOT.SBML_DOT__peg_._1038 and 1597__SBML_DOT.SBML_DOT__peg_._1062 and 1597__SBML_DOT.SBML_DOT__peg_._1064 and 1597__SBML_DOT.SBML_DOT__peg_._1087 and 1597__SBML_DOT.SBML_DOT__peg_._119 and 1597__SBML_DOT.SBML_DOT__peg_._125 and 1597__SBML_DOT.SBML_DOT__peg_._1370 and 1597__SBML_DOT.SBML_DOT__peg_._1376 and 1597__SBML_DOT.SBML_DOT__peg_._1626 and 1597__SBML_DOT.SBML_DOT__peg_._1638 and 1597__SBML_DOT.SBML_DOT__peg_._1642 and 1597__SBML_DOT.SBML_DOT__peg_._1661 and 1597__SBML_DOT.SBML_DOT__peg_._1668 and 1597__SBML_DOT.SBML_DOT__peg_._1801 and 1597__SBML_DOT.SBML_DOT__peg_._1808 and 1597__SBML_DOT.SBML_DOT__peg_._1839 and 1597__SBML_DOT.SBML_DOT__peg_._2031 and 1597__SBML_DOT.SBML_DOT__peg_._2032 and 1597__SBML_DOT.SBML_DOT__peg_._2053 and 1597__SBML_DOT.SBML_DOT__peg_._2161 and 1597__SBML_DOT.SBML_DOT__peg_._2172 and 1597__SBML_DOT.SBML_DOT__peg_._2207 and 1597__SBML_DOT.SBML_DOT__peg_._2232 and 1597__SBML_DOT.SBML_DOT__peg_._2234 and 1597__SBML_DOT.SBML_DOT__peg_._2326 and 1597__SBML_DOT.SBML_DOT__peg_._2381 and 1597__SBML_DOT.SBML_DOT__peg_._2393 and 1597__SBML_DOT.SBML_DOT__peg_._2395 and 1597__SBML_DOT.SBML_DOT__peg_._2477 and 1597__SBML_DOT.SBML_DOT__peg_._2871 and 1597__SBML_DOT.SBML_DOT__peg_._2872 and 1597__SBML_DOT.SBML_DOT__peg_._2877 and 1597__SBML_DOT.SBML_DOT__peg_._34 and 1597__SBML_DOT.SBML_DOT__peg_._389 and 1597__SBML_DOT.SBML_DOT__peg_._473 and 1597__SBML_DOT.SBML_DOT__peg_._474 and 1597__SBML_DOT.SBML_DOT__peg_._479 and 1597__SBML_DOT.SBML_DOT__peg_._480 and 1597__SBML_DOT.SBML_DOT__peg_._481 and 1597__SBML_DOT.SBML_DOT__peg_._482 and 1597__SBML_DOT.SBML_DOT__peg_._483 and 1597__SBML_DOT.SBML_DOT__peg_._484 and 1597__SBML_DOT.SBML_DOT__peg_._485 and 1597__SBML_DOT.SBML_DOT__peg_._486 and 1597__SBML_DOT.SBML_DOT__peg_._487 and 1597__SBML_DOT.SBML_DOT__peg_._488 and 1597__SBML_DOT.SBML_DOT__peg_._489 and 1597__SBML_DOT.SBML_DOT__peg_._490 and 1597__SBML_DOT.SBML_DOT__peg_._491 and 1597__SBML_DOT.SBML_DOT__peg_._492 and 1597__SBML_DOT.SBML_DOT__peg_._493 and 1597__SBML_DOT.SBML_DOT__peg_._494 and 1597__SBML_DOT.SBML_DOT__peg_._495 and 1597__SBML_DOT.SBML_DOT__peg_._496 and 1597__SBML_DOT.SBML_DOT__peg_._497 and 1597__SBML_DOT.SBML_DOT__peg_._498 and 1597__SBML_DOT.SBML_DOT__peg_._502 and 1597__SBML_DOT.SBML_DOT__peg_._503 and 1597__SBML_DOT.SBML_DOT__peg_._504 and 1597__SBML_DOT.SBML_DOT__peg_._506 and 1597__SBML_DOT.SBML_DOT__peg_._517 and 1597__SBML_DOT.SBML_DOT__peg_._518 and 1597__SBML_DOT.SBML_DOT__peg_._58 and 1597__SBML_DOT.SBML_DOT__peg_._646 and 1597__SBML_DOT.SBML_DOT__peg_._651 and 1597__SBML_DOT.SBML_DOT__peg_._722 and 1597__SBML_DOT.SBML_DOT__peg_._723 and 1597__SBML_DOT.SBML_DOT__peg_._724 and 1597__SBML_DOT.SBML_DOT__peg_._92 and 1597__SBML_DOT.SBML_DOT__peg_._980

194. D-Mannitol-1-phosphate:NAD+ 5-oxidoreductase, EC 1.1.1.17
   NAD + D-mannitol-1-phosphate <-> NADH + H+ + D-fructose-6-phosphate  (cytosol)
   Genes: (1597__SBML_DOT.SBML_DOT__peg_._1743 or 1597__SBML_DOT.SBML_DOT__peg_._921) or (1597__SBML_DOT.SBML_DOT__peg_._1743 or 1597__SBML_DOT.SBML_DOT__peg_._921)

195. ITP:D-fructose-6-phosphate 1-phosphotransferase, EC 2.7.1.11
   ITP + D-fructose-6-phosphate <-> H+ + IDP + D-fructose-1,6-bisphosphate  (cytosol)
   Genes: 1597__SBML_DOT.SBML_DOT__peg_._2899

196. UTP:D-fructose-6-phosphate 1-phosphotransferase, EC 2.7.1.11
   UTP + D-fructose-6-phosphate <-> UDP + H+ + D-fructose-1,6-bisphosphate  (cytosol)
   Genes: 1597__SBML_DOT.SBML_DOT__peg_._2899

197. ADP:D-fructose-6-phosphate 1-phosphotransferase, EC 2.7.1.146
   ADP + D-fructose-6-phosphate <-> AMP + 2 H+ + D-fructose-1,6-bisphosphate  (cytosol)
   Genes: 1597__SBML_DOT.SBML_DOT__peg_._2603

198. CTP:D-fructose-6-phosphate 1-phosphotransferase, EC 2.7.1.11
   CTP + D-fructose-6-phosphate <-> H+ + CDP + D-fructose-1,6-bisphosphate  (cytosol)
   Genes: 1597__SBML_DOT.SBML_DOT__peg_._2899

199. D-mannose-6-phosphate aldose-ketose-isomerase, EC 5.3.1.8
   D-mannose-6-phosphate <-> D-fructose-6-phosphate  (cytosol)
   Genes: 1597__SBML_DOT.SBML_DOT__peg_._855

200. D-glucose-6-phosphate aldose-ketose-isomerase, EC 5.3.1.9
   D-glucose-6-phosphate <-> D-fructose-6-phosphate  (cytosol)
   Genes: 1597__SBML_DOT.SBML_DOT__peg_._245

201. 12-methyl-tridecanoyl-ACP:malonyl-[acyl-carrier-protein] C-acyltransferase (decarboxylating), EC 2.3.1.0
   Malonyl-acyl-carrierprotein- + 12-methyl-tridecanoyl-ACP -> CO2 + ACP + 14-methyl-3-oxo-pentadecanoyl-ACP  (cytosol)
   Genes: 1597__SBML_DOT.SBML_DOT__peg_._2419 and 1597__SBML_DOT.SBML_DOT__peg_._2424

202. isohexadecanoyl-Diacylglycerol kinase, EC 2.7.1.107
   ATP + 1,2-Diisohexadecanoyl-sn-glycerol <-> ADP + 1,2-diisohexadecanoyl-sn-glycerol 3-phosphate  (cytosol)
   Genes: 1597__SBML_DOT.SBML_DOT__peg_._2881

203. isohexadecanoyl-phosphatidate cytidylyltransferase, EC 2.7.7.41
   CTP + 1,2-diisohexadecanoyl-sn-glycerol 3-phosphate <-> PPi + H+ + CDP-1,2-diisohexadecanoylglycerol  (cytosol)
   Genes: 1597__SBML_DOT.SBML_DOT__peg_._1621

204. palmitoyl-lipoteichoic acid synthesis (n=24), unlinked, D-alanine substituted
   24 ATP + 24 D-Alanine + Palmitoyllipoteichoic acid (n=24), linked, unsubstituted -> 24 PPi + 24 AMP + 48 H+ + Palmitoyllipoteichoic acid (n=24), linked, D-alanine substituted  (cytosol)
   Genes: 1597__SBML_DOT.SBML_DOT__peg_._2340

205. isohexadecanoyl-lipoteichoic acid synthesis (n=24), unlinked, D-alanine substituted
   24 ATP + 24 D-Alanine + Isohexadecanoyllipoteichoic acid (n=24), linked, unsubstituted -> 24 PPi + 24 AMP + 48 H+ + Isohexadecanoyllipoteichoic acid (n=24), linked, D-alanine substituted  (cytosol)
   Genes: 1597__SBML_DOT.SBML_DOT__peg_._2340

206. fatty-acid--CoA ligase (hexadecenoate), peroxisomal
   ATP + CoA + hexadecenoate -> PPi + AMP + Hexadecenoyl-CoA  (cytosol)
   Genes: 1597__SBML_DOT.SBML_DOT__peg_._530

207. Maltodextrin glucosidase (dextrin)
   5 H2O + Dextrin -> 6 D-Glucose  (cytosol)
   Genes: 1597__SBML_DOT.SBML_DOT__peg_._1183 or 1597__SBML_DOT.SBML_DOT__peg_._2650

208. anteisopentadecanoyl-lipoteichoic acid synthesis (n=24), linked, glucose substituted, EC 2.4.1.52
   24 UDP-glucose + Anteisopentadecanoyllipoteichoic acid (n=24), linked, unsubstituted <-> 24 UDP + Anteisopentadecanoyllipoteichoic acid (n=24), linked, glucose substituted  (cytosol)
   Genes: 1597__SBML_DOT.SBML_DOT__peg_._1093 or 1597__SBML_DOT.SBML_DOT__peg_._1094 or 1597__SBML_DOT.SBML_DOT__peg_._2849 or 1597__SBML_DOT.SBML_DOT__peg_._2850

209. UDPglucosamine 4-epimerase, EC 5.1.3.16
   UDP-glucosamine <-> UDP-galactosamine  (cytosol)
   Genes: 1597__SBML_DOT.SBML_DOT__peg_._1923 or 1597__SBML_DOT.SBML_DOT__peg_._377

210. Arbutin 6-phosphate glucohydrolase, EC 3.2.1.86
   H2O + Arbutin-6P <-> D-glucose-6-phosphate + Quinol  (cytosol)
   Genes: 1597__SBML_DOT.SBML_DOT__peg_._1471 or 1597__SBML_DOT.SBML_DOT__peg_._2508 or 1597__SBML_DOT.SBML_DOT__peg_._546 or 1597__SBML_DOT.SBML_DOT__peg_._668 or 1597__SBML_DOT.SBML_DOT__peg_._807

211. 6-phospho-beta-glucosidase
   H2O + Salicin-6P -> D-glucose-6-phosphate + Saligenin  (cytosol)
   Genes: 1597__SBML_DOT.SBML_DOT__peg_._1471 or 1597__SBML_DOT.SBML_DOT__peg_._2508 or 1597__SBML_DOT.SBML_DOT__peg_._546 or 1597__SBML_DOT.SBML_DOT__peg_._668 or 1597__SBML_DOT.SBML_DOT__peg_._807

212. ATP:erythritol 4-phosphotransferase, EC 2.7.1.27
   ATP + Phycite <-> ADP + D-Erythritol 4-phosphate  (cytosol)
   Genes: 1597__SBML_DOT.SBML_DOT__peg_._1 or 1597__SBML_DOT.SBML_DOT__peg_._1920

213. 3-Oxooctodecanoyl-ACP:malonyl-[acyl-carrier-protein] C-acyltransferase (decarboxylating), EC 2.3.1.0
   hexadecanoyl-acp + Malonyl-acyl-carrierprotein- -> CO2 + ACP + 3-Oxooctodecanoyl-ACP  (cytosol)
   Genes: 1597__SBML_DOT.SBML_DOT__peg_._2419 and 1597__SBML_DOT.SBML_DOT__peg_._2424

214. rxn04132
   H2O + 5-Hydroxyisourate -> CO2 + H+ + (R)-Allantoin  (cytosol)

215. L-Lactate dehydrogenase (menaquinone), EC 1.1.2.3
   L-Lactate + Menaquinone 8 -> Pyruvate + Menaquinol 8  (cytosol)
   Genes: 1597__SBML_DOT.SBML_DOT__peg_._112 or 1597__SBML_DOT.SBML_DOT__peg_._1878 or 1597__SBML_DOT.SBML_DOT__peg_._2247 or 1597__SBML_DOT.SBML_DOT__peg_._53

216. ATP:viomycin O-phosphotransferase, EC 2.7.1.103
   ATP + Viomycin <-> ADP + H+ + O-Phosphoviomycin  (cytosol)
   Genes: 1597__SBML_DOT.SBML_DOT__peg_._2881

217. anteisopentadecanoyl-Diacylglycerol kinase, EC 2.7.1.107
   ATP + 1,2-Dianteisopentadecanoyl-sn-glycerol <-> ADP + 1,2-dianteisopentadecanoyl-sn-glycerol 3-phosphate  (cytosol)
   Genes: 1597__SBML_DOT.SBML_DOT__peg_._2881

218. anteisopentadecanoyl-phosphatidate cytidylyltransferase, EC 2.7.7.41
   CTP + 1,2-dianteisopentadecanoyl-sn-glycerol 3-phosphate <-> PPi + H+ + CDP-1,2-dianteisopentadecanoylglycerol  (cytosol)
   Genes: 1597__SBML_DOT.SBML_DOT__peg_._1621

219. anteisopentadecanoyl-lipoteichoic acid synthesis (n=24), unlinked, D-alanine substituted
   24 ATP + 24 D-Alanine + Anteisopentadecanoyllipoteichoic acid (n=24), linked, unsubstituted -> 24 PPi + 24 AMP + 47 H+ + Anteisopentadecanoyllipoteichoic acid (n=24), linked, D-alanine substituted  (cytosol)
   Genes: 1597__SBML_DOT.SBML_DOT__peg_._2340

220. Se-Adenosylselenohomocysteine hydrolase, EC 3.3.1.1
   H2O + Se-Adenosylselenohomocysteine <-> Adenosine + Selenohomocysteine  (cytosol)
   Genes: 1597__SBML_DOT.SBML_DOT__peg_._1290

221. ATP:protein-L-histidine N(pi)-phosphotransferase, EC 2.7.13.1
   ATP + Protein histidine <-> ADP + H+ + Protein N-pros-phosphohistidine  (cytosol)
   Genes: 1597__SBML_DOT.SBML_DOT__peg_._2809 or 1597__SBML_DOT.SBML_DOT__peg_._841

222. FACOAL140(ISO), EC 6.2.1.3
   ATP + CoA + fa1 -> PPi + AMP + fa1coa  (cytosol)
   Genes: 1597__SBML_DOT.SBML_DOT__peg_._530

223. isotetradecanoyl-lipoteichoic acid synthesis (n=24), linked, glucose substituted, EC 2.4.1.52
   24 UDP-glucose + Isotetradecanoyllipoteichoic acid (n=24), linked, unsubstituted <-> 24 UDP + Isotetradecanoyllipoteichoic acid (n=24), linked, glucose substituted  (cytosol)
   Genes: 1597__SBML_DOT.SBML_DOT__peg_._1093 or 1597__SBML_DOT.SBML_DOT__peg_._1094 or 1597__SBML_DOT.SBML_DOT__peg_._2849 or 1597__SBML_DOT.SBML_DOT__peg_._2850

224. rxn06750, EC 2.4.99.8
   CMP-N-acetylneuraminate + GM2 <-> CMP + H+ + GD2  (cytosol)
   Genes: 1597__SBML_DOT.SBML_DOT__peg_._1073

225. PPTT, EC 2.5.1.-, 2.5.1.33
   Isopentenyldiphosphate + pendp -> PPi + H+ + all-trans-Hexaprenyl diphosphate  (cytosol)
   Genes: (1597__SBML_DOT.SBML_DOT__peg_._1350 or 1597__SBML_DOT.SBML_DOT__peg_._840) or 1597__SBML_DOT.SBML_DOT__peg_._1351

226. trans-hexaprenyltranstransferase, EC 2.5.1.-, 2.5.1.30
   Isopentenyldiphosphate + all-trans-Hexaprenyl diphosphate -> PPi + H+ + all-trans-Heptaprenyl diphosphate  (cytosol)
   Genes: (1597__SBML_DOT.SBML_DOT__peg_._1350 or 1597__SBML_DOT.SBML_DOT__peg_._840) and 1597__SBML_DOT.SBML_DOT__peg_._1351

227. rxn12008, EC 2.5.1.-
   Isopentenyldiphosphate + all-trans-Heptaprenyl diphosphate -> PPi + H+ + Farnesylfarnesylgeraniol  (cytosol)

228. [Protein]-L-serine epimerase, EC 5.1.1.16
   Protein serine <-> [Protein]-D-serine  (cytosol)
   Genes: 1597__SBML_DOT.SBML_DOT__peg_._2343

229. FACOAL170(ISO), EC 6.2.1.3
   ATP + CoA + fa11 -> PPi + AMP + fa11coa  (cytosol)
   Genes: 1597__SBML_DOT.SBML_DOT__peg_._530

230. CMP-N-acetylneuraminate:alpha-N-acetylneuraminyl-2,3-beta-D-galactoside alpha-2,8-N-acetylneuraminyltransferase, EC 2.4.99.8
   CMP-N-acetylneuraminate + alpha-N-Acetylneuraminyl-2,3-beta-D-galactosyl-R <-> CMP + H+ + alpha-N-Acetylneuraminyl-2,8-alpha-N-acetylneuraminyl-2,3-beta-D- galactosyl-R  (cytosol)
   Genes: 1597__SBML_DOT.SBML_DOT__peg_._1073

231. S-Methyl-3-phospho-1-thio-D-glycerate phosphohydrolase, EC 3.1.3.14
   H2O + S-Methyl-3-phospho-1-thio-D-glycerate <-> Phosphate + H+ + S-Methyl-1-thio-D-glycerate  (cytosol)
   Genes: 1597__SBML_DOT.SBML_DOT__peg_._2015

232. isohexadecanoyl-lipoteichoic acid synthesis (n=24), linked, glucose substituted, EC 2.4.1.52
   24 UDP-glucose + Isohexadecanoyllipoteichoic acid (n=24), linked, unsubstituted <-> 24 UDP + Isohexadecanoyllipoteichoic acid (n=24), linked, glucose substituted  (cytosol)
   Genes: 1597__SBML_DOT.SBML_DOT__peg_._1093 or 1597__SBML_DOT.SBML_DOT__peg_._1094 or 1597__SBML_DOT.SBML_DOT__peg_._2849 or 1597__SBML_DOT.SBML_DOT__peg_._2850

233. Lysolecithin 2,3-acylmutase, EC 5.4.1.1
   3-Lysolecithin <-> 2-Lysolecithin  (cytosol)
   Genes: 1597__SBML_DOT.SBML_DOT__peg_._1152 or 1597__SBML_DOT.SBML_DOT__peg_._2531

234. FACOAL150(ISO), EC 6.2.1.3
   ATP + CoA + fa3 -> PPi + AMP + fa3coa  (cytosol)
   Genes: 1597__SBML_DOT.SBML_DOT__peg_._530

235. Dihydrolipoamide:NAD+ oxidoreductase, EC 1.8.1.4
   NAD + Dihydrolipoamide <-> NADH + H+ + Lipoamide  (cytosol)
   Genes: 1597__SBML_DOT.SBML_DOT__peg_._2093 or 1597__SBML_DOT.SBML_DOT__peg_._2248

236. 2-oxoglutarate:[dihydrolipoyllysine-residue succinyltransferase]-lipoyllysine 2-oxidoreductase (decarboxylating, acceptor-succinylating), EC 1.2.4.2
   2-Oxoglutarate + H+ + Lipoamide <-> CO2 + S-Succinyldihydrolipoamide  (cytosol)
   Genes: 1597__SBML_DOT.SBML_DOT__peg_._794

237. diacylglycerol kinase (n-C12:0), EC 2.7.1.107
   ATP + 1,2-Diacyl-sn-glycerol didodecanoyl <-> ADP + 1,2-didodecanoyl-sn-glycerol 3-phosphate  (cytosol)
   Genes: 1597__SBML_DOT.SBML_DOT__peg_._2881

238. CDP-diacylglycerol synthetase (n-C12:0), EC 2.7.7.41
   CTP + 1,2-didodecanoyl-sn-glycerol 3-phosphate <-> PPi + H+ + CDP-1,2-didodecanoylglycerol  (cytosol)
   Genes: 1597__SBML_DOT.SBML_DOT__peg_._1621

239. 6-phospho-beta-D-glucosyl-(1->4)-D-glucose 6-phosphoglucohydrolase, EC 3.2.1.86
   H2O + cellobiose 6-phoshate -> D-Glucose + D-glucose-6-phosphate  (cytosol)
   Genes: (1597__SBML_DOT.SBML_DOT__peg_._1471 or 1597__SBML_DOT.SBML_DOT__peg_._2508 or 1597__SBML_DOT.SBML_DOT__peg_._546 or 1597__SBML_DOT.SBML_DOT__peg_._668 or 1597__SBML_DOT.SBML_DOT__peg_._807) or (1597__SBML_DOT.SBML_DOT__peg_._1471 or 1597__SBML_DOT.SBML_DOT__peg_._2508 or 1597__SBML_DOT.SBML_DOT__peg_._546 or 1597__SBML_DOT.SBML_DOT__peg_._668 or 1597__SBML_DOT.SBML_DOT__peg_._807)

240. Undecaprenyl-diphospho-N-acetylmuramoyl-(N-acetylglucosamine)-, EC 6.3.1.2
   ATP + NH3 + Undecaprenyl-diphospho-N-acetylmuramoyl--N-acetylglucosamine-L-ala-D-glu-meso-2-6-diaminopimeloyl-D-ala-D-ala -> ADP + Phosphate + H+ + Undecaprenyl-diphospho-N-acetylmuramoyl-(N-acetylglucosamine)-L-alanyl-D-glutaminyl-meso-2,6-diaminopimeloyl-D-alanyl-D-alanine  (cytosol)
   Genes: 1597__SBML_DOT.SBML_DOT__peg_._1057

241. rxn03931, EC 3.7.1.-
   H2O + DKDI -> H+ + DKH  (cytosol)
   Genes: 1597__SBML_DOT.SBML_DOT__peg_._2746

242. ATP:5-dehydro-2-deoxy-D-gluconate 6-phosphotransferase
   ATP + DKH <-> ADP + H+ + DKHP  (cytosol)
   Genes: 1597__SBML_DOT.SBML_DOT__peg_._2747 and 1597__SBML_DOT.SBML_DOT__peg_._2748

243. adenylate kinase (Inorganic triphosphate)
   AMP + Triphosphate <-> ADP + PPi  (cytosol)
   Genes: 1597__SBML_DOT.SBML_DOT__peg_._500

244. rxn04133
   H2O + 5-Hydroxyisourate -> CO2 + H+ + Allantoin  (cytosol)

245. 8-methyl-nonanoyl-ACP:malonyl-[acyl-carrier-protein] C-acyltransferase (decarboxylating), EC 2.3.1.0
   Malonyl-acyl-carrierprotein- + 8-methyl-nonanoyl-ACP -> CO2 + ACP + 10-methyl-3-oxo-undecanoyl-ACP  (cytosol)
   Genes: 1597__SBML_DOT.SBML_DOT__peg_._2419 and 1597__SBML_DOT.SBML_DOT__peg_._2424

246. hydrogen peroxide reductase (thioredoxin), EC 1.11.1.-
   H2O2 + trdrd -> 2 H2O + trdox  (cytosol)
   Genes: Thioredoxin or Thioredoxin

247. Cystathionine L-homocysteine-lyase (deaminating), EC 4.4.1.8
   H2O + Cystathionine -> NH3 + Pyruvate + Homocysteine  (cytosol)
   Genes: 1597__SBML_DOT.SBML_DOT__peg_._1096

248. isotetradecanoyl-Diacylglycerol kinase, EC 2.7.1.107
   ATP + 1,2-Diisotetradecanoyl-sn-glycerol <-> ADP + 1,2-diisotetradecanoyl-sn-glycerol 3-phosphate  (cytosol)
   Genes: 1597__SBML_DOT.SBML_DOT__peg_._2881

249. isotetradecanoyl-phosphatidate cytidylyltransferase, EC 2.7.7.41
   CTP + 1,2-diisotetradecanoyl-sn-glycerol 3-phosphate <-> PPi + H+ + CDP-1,2-diisotetradecanoylglycerol  (cytosol)
   Genes: 1597__SBML_DOT.SBML_DOT__peg_._1621

250. S-Alkyl-L-cysteine S-oxide alkyl-sulfenate-lyase, EC 4.4.1.4
   S-Alkyl-L-cysteine S-oxide <-> Dehydroalanine + Alkyl sulfenate  (cytosol)
   Genes: 1597__SBML_DOT.SBML_DOT__peg_._1096

251. fatty-acid--CoA ligase (octadecenoate)
   ATP + CoA + octadecenoate -> PPi + AMP + Octadecenoyl-CoA  (cytosol)
   Genes: 1597__SBML_DOT.SBML_DOT__peg_._530

252. diacylglycerol kinase (n-C14:0), EC 2.7.1.107
   ATP + 1,2-Diacyl-sn-glycerol ditetradecanoyl <-> ADP + 1,2-ditetradecanoyl-sn-glycerol 3-phosphate  (cytosol)
   Genes: 1597__SBML_DOT.SBML_DOT__peg_._2881

253. CDP-diacylglycerol synthetase (n-C14:0), EC 2.7.7.41
   CTP + 1,2-ditetradecanoyl-sn-glycerol 3-phosphate <-> PPi + H+ + CDP-1,2-ditetradecanoylglycerol  (cytosol)
   Genes: 1597__SBML_DOT.SBML_DOT__peg_._1621

254. 2-dehydropantoate formaldehyde-lyase (3-methyl-2-oxobutanoate-forming), EC 2.1.2.11, 4.1.2.12
   2-Dehydropantoate <-> Formaldehyde + 3-Methyl-2-oxobutanoate  (cytosol)
   Genes: 1597__SBML_DOT.SBML_DOT__peg_._962

255. formaldehyde:NAD+ oxidoreductase (mycothiol-formylating), EC 1.2.1.-, 1.2.1.66
   NAD + Formaldehyde + Mycothiol <-> NADH + H+ + S-Formylmycothiol  (cytosol)
   Genes: 1597__SBML_DOT.SBML_DOT__peg_._178

256. 10-methyl-undecanoyl-ACP:malonyl-[acyl-carrier-protein] C-acyltransferase (decarboxylating), EC 2.3.1.0
   Malonyl-acyl-carrierprotein- + 10-methyl-undecanoyl-ACP -> CO2 + ACP + 12-methyl-3-oxo-tridecanoyl-ACP  (cytosol)
   Genes: 1597__SBML_DOT.SBML_DOT__peg_._2419 and 1597__SBML_DOT.SBML_DOT__peg_._2424

257. 4-(phosphonooxy)threonine:NAD oxidoreductase, EC 1.1.1.262
   NAD + 4-(Phosphonooxy)-threonine <-> NADH + CO2 + 3-Amino-2-oxopropyl phosphate  (cytosol)
   Genes: 1597__SBML_DOT.SBML_DOT__peg_._1346

258. diacylglycerol kinase (n-C16:1), EC 2.7.1.107
   ATP + 1,2-Diacyl-sn-glycerol dihexadec-9-enoyl <-> ADP + 1,2-dihexadec-9-enoyl-sn-glycerol 3-phosphate  (cytosol)
   Genes: 1597__SBML_DOT.SBML_DOT__peg_._2881

259. CDP-diacylglycerol synthetase (n-C16:1), EC 2.7.7.41
   CTP + 1,2-dihexadec-9-enoyl-sn-glycerol 3-phosphate <-> PPi + H+ + CDP-1,2-dihexadec-9-enoylglycerol  (cytosol)
   Genes: 1597__SBML_DOT.SBML_DOT__peg_._1621

260. stearoyl-UDP-glucosyltransferase (monoglucosyl)
   UDP-glucose + 1,2-Diacyl-sn-glycerol dioctadecanoyl -> UDP + Monoglucosyl-1,2 distearoylglycerol  (cytosol)

261. stearoyl-UDP-glucosyltransferase (diglucosyl)
   UDP-glucose + Monoglucosyl-1,2 distearoylglycerol -> UDP + Diglucosyl-1,2 distearoylglycerol  (cytosol)

262. stearoyl-lipoteichoic acid synthesis (n=24), linked, unsubstituted, EC 2.7.8.12
   24 CDPglycerol + Diglucosyl-1,2 distearoylglycerol -> 24 CMP + 24 H+ + Stearoyllipoteichoic acid (n=24), linked, unsubstituted  (cytosol)

263. stearoyl-lipoteichoic acid synthesis (n=24), linked, glucose substituted, EC 2.4.1.52
   24 UDP-glucose + Stearoyllipoteichoic acid (n=24), linked, unsubstituted <-> 24 UDP + Stearoyllipoteichoic acid (n=24), linked, glucose substituted  (cytosol)
   Genes: 1597__SBML_DOT.SBML_DOT__peg_._1093 or 1597__SBML_DOT.SBML_DOT__peg_._1094 or 1597__SBML_DOT.SBML_DOT__peg_._2849 or 1597__SBML_DOT.SBML_DOT__peg_._2850

264. stearoyl-lipoteichoic acid synthesis (n=24), unlinked, D-alanine substituted
   24 ATP + 24 D-Alanine + Stearoyllipoteichoic acid (n=24), linked, unsubstituted -> 24 PPi + 24 AMP + 48 H+ + Stearoyllipoteichoic acid (n=24), linked, D-alanine substituted  (cytosol)
   Genes: 1597__SBML_DOT.SBML_DOT__peg_._2340

265. stearoyl-lipoteichoic acid synthesis (n=24), linked, N-acetylglucosamine substituted, EC 2.7.8.-
   24 UDP-N-acetylglucosamine + Stearoyllipoteichoic acid (n=24), linked, unsubstituted -> 24 UDP + Stearoyllipoteichoic acid (n=24), linked, N-acetyl-D-glucosamine  (cytosol)

266. CDP-glycerol:poly(glycerophosphate) glycerophosphotransferase, EC 2.7.8.12
   45 CDPglycerol + N-Acetyl-beta-D-mannosaminyl-1,4-N-acetyl-D- glucosaminyldiphosphoundecaprenol -> 45 CMP + 45 H+ + Prenol-45n teichoic acid  (cytosol)

267. Poly(glycerol-phosphate) alpha-glucosyltransferase, EC 2.4.1.52
   45 UDP-glucose + Prenol-45n teichoic acid <-> 45 UDP + Prenol-45n teichoic acid-glucose substituted  (cytosol)
   Genes: 1597__SBML_DOT.SBML_DOT__peg_._1093 or 1597__SBML_DOT.SBML_DOT__peg_._1094 or 1597__SBML_DOT.SBML_DOT__peg_._2849 or 1597__SBML_DOT.SBML_DOT__peg_._2850

268. D-alanine-poly(phosphoribitol) ligase, EC 6.1.1.13
   45 ATP + 45 D-Alanine + Prenol-45n teichoic acid -> 45 PPi + 45 AMP + 90 H+ + Prenol-45n teichoic acid-alanine substituted  (cytosol)
   Genes: 1597__SBML_DOT.SBML_DOT__peg_._2337 and 1597__SBML_DOT.SBML_DOT__peg_._2338 and 1597__SBML_DOT.SBML_DOT__peg_._2340

269. Lysophospholipase L2 (2-acylglycerophosphoethanolamine, n-C18:0), EC 3.1.1.5
   H+ + Glycerophosphoethanolamine + ocdca -> H2O + 2-Acyl-sn-glycero-3-phosphoethanolamine (n-C18:0)  (cytosol)

270. Phospholipase A1 (phosphatidylethanolamine, n-C18:0) (periplasm), EC 3.1.1.32
   H+ + ocdca + 2-Acyl-sn-glycero-3-phosphoethanolamine (n-C18:0) -> H2O + phosphatidylethanolamine dioctadecanoyl  (cytosol)

271. anteisoheptadecanoyl-UDP-glucosyltransferase (monoglucosyl)
   UDP-glucose + 1,2-Dianteisoheptadecanoyl-sn-glycerol -> UDP + Monoglucosyl-1,2 dianteisoheptadecanoylglycerol  (cytosol)

272. anteisoheptadecanoyl-UDP-glucosyltransferase (diglucosyl)
   UDP-glucose + Monoglucosyl-1,2 dianteisoheptadecanoylglycerol -> UDP + Diglucosyl-1,2 dianteisoheptadecanoylglycerol  (cytosol)

273. anteisoheptadecanoyl-lipoteichoic acid synthesis (n=24), linked, unsubstituted, EC 2.7.8.12
   24 CDPglycerol + Diglucosyl-1,2 dianteisoheptadecanoylglycerol -> 24 CMP + 24 H+ + Anteisoheptadecanoyllipoteichoic acid (n=24), linked, unsubstituted  (cytosol)

274. anteisoheptadecanoyl-lipoteichoic acid synthesis (n=24), linked, glucose substituted, EC 2.4.1.52
   24 UDP-glucose + Anteisoheptadecanoyllipoteichoic acid (n=24), linked, unsubstituted <-> 24 UDP + Anteisoheptadecanoyllipoteichoic acid (n=24), linked, glucose substituted  (cytosol)
   Genes: 1597__SBML_DOT.SBML_DOT__peg_._1093 or 1597__SBML_DOT.SBML_DOT__peg_._1094 or 1597__SBML_DOT.SBML_DOT__peg_._2849 or 1597__SBML_DOT.SBML_DOT__peg_._2850

275. anteisoheptadecanoyl-lipoteichoic acid synthesis (n=24), unlinked, D-alanine substituted
   24 ATP + 24 D-Alanine + Anteisoheptadecanoyllipoteichoic acid (n=24), linked, unsubstituted -> 24 PPi + 24 AMP + 48 H+ + Anteisoheptadecanoyllipoteichoic acid (n=24), linked, D-alanine substituted  (cytosol)
   Genes: 1597__SBML_DOT.SBML_DOT__peg_._2340

276. anteisoheptadecanoyl-lipoteichoic acid synthesis (n=24), linked, N-acetylglucosamine substituted, EC 2.7.8.-
   24 UDP-N-acetylglucosamine + Anteisoheptadecanoyllipoteichoic acid (n=24), linked, unsubstituted -> 24 UDP + Anteisoheptadecanoyllipoteichoic acid (n=24), linked, N-acetyl-D-glucosamine  (cytosol)

277. Adenosine 3',5'-bisphosphate 3'-phosphohydrolase, EC 3.1.3.7
   H2O + Adenosine 3-5-bisphosphate -> Phosphate + AMP  (cytosol)

278. 2-octaprenylphenol hydroxylase
   O2 + 2 2-Octaprenylphenol -> 2 2-Octaprenyl-6-hydroxyphenol  (cytosol)

279. isoheptadecanoyl-UDP-glucosyltransferase (monoglucosyl)
   UDP-glucose + 1,2-Diisoheptadecanoyl-sn-glycerol -> UDP + Monoglucosyl-1,2 diisoheptadecanoylglycerol  (cytosol)

280. isoheptadecanoyl-UDP-glucosyltransferase (diglucosyl)
   UDP-glucose + Monoglucosyl-1,2 diisoheptadecanoylglycerol -> UDP + Diglucosyl-1,2 diisoheptadecanoylglycerol  (cytosol)

281. isoheptadecanoyl-lipoteichoic acid synthesis (n=24), linked, unsubstituted, EC 2.7.8.12
   24 CDPglycerol + Diglucosyl-1,2 diisoheptadecanoylglycerol -> 24 CMP + 24 H+ + Isoheptadecanoyllipoteichoic acid (n=24), linked, unsubstituted  (cytosol)

282. isoheptadecanoyl-lipoteichoic acid synthesis (n=24), linked, glucose substituted, EC 2.4.1.52
   24 UDP-glucose + Isoheptadecanoyllipoteichoic acid (n=24), linked, unsubstituted <-> 24 UDP + Isoheptadecanoyllipoteichoic acid (n=24), linked, glucose substituted  (cytosol)
   Genes: 1597__SBML_DOT.SBML_DOT__peg_._1093 or 1597__SBML_DOT.SBML_DOT__peg_._1094 or 1597__SBML_DOT.SBML_DOT__peg_._2849 or 1597__SBML_DOT.SBML_DOT__peg_._2850

283. isoheptadecanoyl-lipoteichoic acid synthesis (n=24), unlinked, D-alanine substituted
   24 ATP + 24 D-Alanine + Isoheptadecanoyllipoteichoic acid (n=24), linked, unsubstituted -> 24 PPi + 24 AMP + 48 H+ + Isoheptadecanoyllipoteichoic acid (n=24), linked, D-alanine substituted  (cytosol)
   Genes: 1597__SBML_DOT.SBML_DOT__peg_._2340

284. isoheptadecanoyl-lipoteichoic acid synthesis (n=24), linked, N-acetylglucosamine substituted, EC 2.7.8.-
   24 UDP-N-acetylglucosamine + Isoheptadecanoyllipoteichoic acid (n=24), linked, unsubstituted -> 24 UDP + Isoheptadecanoyllipoteichoic acid (n=24), linked, N-acetyl-D-glucosamine  (cytosol)

285. 2-octaprenyl-6-methoxyphenol hydroxylase
   O2 + 2-Octaprenyl-6-methoxyphenol -> H2O + 2-Octaprenyl-6-methoxy-1,4-benzoquinone  (cytosol)

286. TECA4S
   H2O + 30 UDP-glucose + 30 UDP-N-acetyl-D-galactosamine -> 30 UDP + 30 H+ + 30 UMP + tcam  (cytosol)

287. Lysophospholipase L1 (2-acylglycerophosphoglycerol, n-C18:0) (periplasm), EC 3.1.1.5
   H+ + ocdca + Glycerophosphoglycerol -> H2O + 1-Acyl-sn-glycero-3-phosphoglycerol octadecanoyl  (cytosol)

288. Phospholipase A2 (phosphatidylglycerol, n-C18:0) (periplasm), EC 3.1.1.4
   H+ + ocdca + 1-Acyl-sn-glycero-3-phosphoglycerol octadecanoyl -> H2O + Phosphatidylglycerol dioctadecanoyl  (cytosol)

289. stearoyl-cardiolipin synthase
   2 Phosphatidylglycerol dioctadecanoyl -> Glycerol + Stearoylcardiolipin (B. subtilis)  (cytosol)

290. Methyltransferase, EC 2.1.1.-
   S-Adenosyl-L-methionine + Tetrahydropteroyltri-L-glutamate -> S-Adenosyl-homocysteine + H+ + 5-Methyltetrahydropteroyltri-L-glutamate  (cytosol)
   Genes: 1597__SBML_DOT.SBML_DOT__peg_._1863

291. S-adenosylmethione:2-demthylmenaquinone methyltransferase (menaquinone 7)
   S-Adenosyl-homocysteine + H+ + Menaquinone 7 -> S-Adenosyl-L-methionine + 2dmmq7  (cytosol)

292. 1,4-dihydroxy-2-naphthoate octaprenyltransferase
   NADH + CO2 + PPi + H+ + 2dmmq7 -> NAD + 1-4-Dihydroxy-2-naphthoate + all-trans-Heptaprenyl diphosphate  (cytosol)

293. biotin-carboxyl-carrier-protein:carbon-dioxide ligase (ADP-forming), EC 6.3.4.14
   ATP + H2CO3 + Holo-[carboxylase] <-> ADP + Phosphate + H+ + Carboxybiotin-carboxyl-carrier protein  (cytosol)
   Genes: 1597__SBML_DOT.SBML_DOT__peg_._2416 and 1597__SBML_DOT.SBML_DOT__peg_._2418

294. Acetyl-CoA:carbon-dioxide ligase (ADP-forming), EC 6.4.1.2
   Acetyl-CoA + Carboxybiotin-carboxyl-carrier protein -> Malonyl-CoA + Holo-[carboxylase]  (cytosol)
   Genes: 1597__SBML_DOT.SBML_DOT__peg_._2414 and 1597__SBML_DOT.SBML_DOT__peg_._2415

295. glycogen synthase (ADPGlc), EC 2.4.1.21
   ADPglucose + glycogen(n-1) <-> ADP + Glycogen  (cytosol)
   Genes: 1597__SBML_DOT.SBML_DOT__peg_._396

296. 1,4-alpha-glucan-branching enzyme
   Phosphate + Glycogen <-> Glucose-1-phosphate + glycogen(n-1)  (cytosol)
   Genes: 1597__SBML_DOT.SBML_DOT__peg_._395